iML1515_TFA (SchubertP/DeleteriousGenes): Reactions with no subsystem (part 14 of 30)
Organism: Escherichia coli str. K-12 substr. MG1655
5510 reactions and 2 genes.

2045. forward use variable for GLYC2Ptex (V_FU_GLYC2Ptex)
   1000 flux forward coupling for R_GLYC2Ptex → 1000 ∆rG' forward coupling for R_GLYC2Ptex + simultaneous use for R_GLYC2Ptex  (cytosol)

2046. reverse use variable for PSERtex (V_RU_PSERtex)
   1000 flux reverse coupling for R_PSERtex → 1000 ∆rG' reverse coupling for R_PSERtex + simultaneous use for R_PSERtex  (cytosol)

2047. transformed Gibbs energy of reaction for PSERtex (V_DRG_PSERtex)
   ∆rG' for R_PSERtex + ∆rG' reverse coupling for R_PSERtex ⇌ ∆rG' forward coupling for R_PSERtex  (cytosol)

2048. forward use variable for PSERtex (V_FU_PSERtex)
   1000 flux forward coupling for R_PSERtex → 1000 ∆rG' forward coupling for R_PSERtex + simultaneous use for R_PSERtex  (cytosol)

2049. reverse use variable for TARTRtex (V_RU_TARTRtex)
   1000 flux reverse coupling for R_TARTRtex → 1000 ∆rG' reverse coupling for R_TARTRtex + simultaneous use for R_TARTRtex  (cytosol)

2050. transformed Gibbs energy of reaction for TARTRtex (V_DRG_TARTRtex)
   ∆rG' for R_TARTRtex + ∆rG' reverse coupling for R_TARTRtex ⇌ ∆rG' forward coupling for R_TARTRtex  (cytosol)

2051. forward use variable for TARTRtex (V_FU_TARTRtex)
   1000 flux forward coupling for R_TARTRtex → 1000 ∆rG' forward coupling for R_TARTRtex + simultaneous use for R_TARTRtex  (cytosol)

2052. reverse use variable for R5Ptex (V_RU_R5Ptex)
   1000 flux reverse coupling for R_R5Ptex → 1000 ∆rG' reverse coupling for R_R5Ptex + simultaneous use for R_R5Ptex  (cytosol)

2053. transformed Gibbs energy of reaction for R5Ptex (V_DRG_R5Ptex)
   ∆rG' for R_R5Ptex + ∆rG' reverse coupling for R_R5Ptex ⇌ ∆rG' forward coupling for R_R5Ptex  (cytosol)

2054. forward use variable for R5Ptex (V_FU_R5Ptex)
   1000 flux forward coupling for R_R5Ptex → 1000 ∆rG' forward coupling for R_R5Ptex + simultaneous use for R_R5Ptex  (cytosol)

2055. reverse use variable for THRPtex (V_RU_THRPtex)
   1000 flux reverse coupling for R_THRPtex → 1000 ∆rG' reverse coupling for R_THRPtex + simultaneous use for R_THRPtex  (cytosol)

2056. transformed Gibbs energy of reaction for THRPtex (V_DRG_THRPtex)
   ∆rG' for R_THRPtex + ∆rG' reverse coupling for R_THRPtex ⇌ ∆rG' forward coupling for R_THRPtex  (cytosol)

2057. forward use variable for THRPtex (V_FU_THRPtex)
   1000 flux forward coupling for R_THRPtex → 1000 ∆rG' forward coupling for R_THRPtex + simultaneous use for R_THRPtex  (cytosol)

2058. reverse use variable for TYRPtex (V_RU_TYRPtex)
   1000 flux reverse coupling for R_TYRPtex → 1000 ∆rG' reverse coupling for R_TYRPtex + simultaneous use for R_TYRPtex  (cytosol)

2059. transformed Gibbs energy of reaction for TYRPtex (V_DRG_TYRPtex)
   ∆rG' for R_TYRPtex + ∆rG' reverse coupling for R_TYRPtex ⇌ ∆rG' forward coupling for R_TYRPtex  (cytosol)

2060. forward use variable for TYRPtex (V_FU_TYRPtex)
   1000 flux forward coupling for R_TYRPtex → 1000 ∆rG' forward coupling for R_TYRPtex + simultaneous use for R_TYRPtex  (cytosol)

2061. forward use variable for R5PPpp (V_FU_R5PPpp)
   1000 flux forward coupling for R_R5PPpp → 1000 ∆rG' forward coupling for R_R5PPpp  (cytosol)

2062. transformed Gibbs energy of reaction for R5PPpp (V_DRG_R5PPpp)
   ∆rG' for R_R5PPpp ⇌ ∆rG' forward coupling for R_R5PPpp  (cytosol)

2063. forward use variable for PSP_Lpp (V_FU_PSP_Lpp)
   1000 flux forward coupling for R_PSP_Lpp → 1000 ∆rG' forward coupling for R_PSP_Lpp  (cytosol)

2064. transformed Gibbs energy of reaction for PSP_Lpp (V_DRG_PSP_Lpp)
   ∆rG' for R_PSP_Lpp ⇌ ∆rG' forward coupling for R_PSP_Lpp  (cytosol)

2065. forward use variable for TYRPpp (V_FU_TYRPpp)
   1000 flux forward coupling for R_TYRPpp → 1000 ∆rG' forward coupling for R_TYRPpp  (cytosol)

2066. transformed Gibbs energy of reaction for TYRPpp (V_DRG_TYRPpp)
   ∆rG' for R_TYRPpp ⇌ ∆rG' forward coupling for R_TYRPpp  (cytosol)

2067. forward use variable for R1PK (V_FU_R1PK)
   1000 flux forward coupling for R_R1PK → 1000 ∆rG' forward coupling for R_R1PK  (cytosol)

2068. transformed Gibbs energy of reaction for R1PK (V_DRG_R1PK)
   ∆rG' for R_R1PK ⇌ ∆rG' forward coupling for R_R1PK  (cytosol)

2069. forward use variable for R15BPK (V_FU_R15BPK)
   1000 flux forward coupling for R_R15BPK → 1000 ∆rG' forward coupling for R_R15BPK  (cytosol)

2070. transformed Gibbs energy of reaction for R15BPK (V_DRG_R15BPK)
   ∆rG' for R_R15BPK ⇌ ∆rG' forward coupling for R_R15BPK  (cytosol)

2071. reverse use variable for TAURtex (V_RU_TAURtex)
   1000 flux reverse coupling for R_TAURtex → 1000 ∆rG' reverse coupling for R_TAURtex + simultaneous use for R_TAURtex  (cytosol)

2072. transformed Gibbs energy of reaction for TAURtex (V_DRG_TAURtex)
   ∆rG' for R_TAURtex + ∆rG' reverse coupling for R_TAURtex ⇌ ∆rG' forward coupling for R_TAURtex  (cytosol)

2073. forward use variable for TAURtex (V_FU_TAURtex)
   1000 flux forward coupling for R_TAURtex → 1000 ∆rG' forward coupling for R_TAURtex + simultaneous use for R_TAURtex  (cytosol)

2074. forward use variable for FACOAE181 (V_FU_FACOAE181)
   1000 flux forward coupling for R_FACOAE181 → 1000 ∆rG' forward coupling for R_FACOAE181  (cytosol)

2075. transformed Gibbs energy of reaction for FACOAE181 (V_DRG_FACOAE181)
   ∆rG' for R_FACOAE181 ⇌ ∆rG' forward coupling for R_FACOAE181  (cytosol)

2076. forward use variable for FACOAE160 (V_FU_FACOAE160)
   1000 flux forward coupling for R_FACOAE160 → 1000 ∆rG' forward coupling for R_FACOAE160  (cytosol)

2077. transformed Gibbs energy of reaction for FACOAE160 (V_DRG_FACOAE160)
   ∆rG' for R_FACOAE160 ⇌ ∆rG' forward coupling for R_FACOAE160  (cytosol)

2078. forward use variable for FACOAE140 (V_FU_FACOAE140)
   1000 flux forward coupling for R_FACOAE140 → 1000 ∆rG' forward coupling for R_FACOAE140  (cytosol)

2079. transformed Gibbs energy of reaction for FACOAE140 (V_DRG_FACOAE140)
   ∆rG' for R_FACOAE140 ⇌ ∆rG' forward coupling for R_FACOAE140  (cytosol)

2080. forward use variable for LEUabcpp (V_FU_LEUabcpp)
   1000 flux forward coupling for R_LEUabcpp → 1000 ∆rG' forward coupling for R_LEUabcpp  (cytosol)

2081. transformed Gibbs energy of reaction for LEUabcpp (V_DRG_LEUabcpp)
   ∆rG' for R_LEUabcpp ⇌ ∆rG' forward coupling for R_LEUabcpp  (cytosol)

2082. reverse use variable for L_LACt2rpp (V_RU_L_LACt2rpp)
   1000 flux reverse coupling for R_L_LACt2rpp → 1000 ∆rG' reverse coupling for R_L_LACt2rpp + simultaneous use for R_L_LACt2rpp  (cytosol)

2083. transformed Gibbs energy of reaction for L_LACt2rpp (V_DRG_L_LACt2rpp)
   ∆rG' for R_L_LACt2rpp + ∆rG' reverse coupling for R_L_LACt2rpp ⇌ ∆rG' forward coupling for R_L_LACt2rpp  (cytosol)

2084. forward use variable for L_LACt2rpp (V_FU_L_LACt2rpp)
   1000 flux forward coupling for R_L_LACt2rpp → 1000 ∆rG' forward coupling for R_L_LACt2rpp + simultaneous use for R_L_LACt2rpp  (cytosol)

2085. forward use variable for MALt2_2pp (V_FU_MALt2_2pp)
   1000 flux forward coupling for R_MALt2_2pp → 1000 ∆rG' forward coupling for R_MALt2_2pp  (cytosol)

2086. transformed Gibbs energy of reaction for MALt2_2pp (V_DRG_MALt2_2pp)
   ∆rG' for R_MALt2_2pp ⇌ ∆rG' forward coupling for R_MALt2_2pp  (cytosol)

2087. reverse use variable for THRtex (V_RU_THRtex)
   1000 flux reverse coupling for R_THRtex → 1000 ∆rG' reverse coupling for R_THRtex + simultaneous use for R_THRtex  (cytosol)

2088. transformed Gibbs energy of reaction for THRtex (V_DRG_THRtex)
   ∆rG' for R_THRtex + ∆rG' reverse coupling for R_THRtex ⇌ ∆rG' forward coupling for R_THRtex  (cytosol)

2089. forward use variable for THRtex (V_FU_THRtex)
   1000 flux forward coupling for R_THRtex → 1000 ∆rG' forward coupling for R_THRtex + simultaneous use for R_THRtex  (cytosol)

2090. forward use variable for CPGNUtpp (V_FU_CPGNUtpp)
   1000 flux forward coupling for R_CPGNUtpp → 1000 ∆rG' forward coupling for R_CPGNUtpp  (cytosol)

2091. forward use variable for CPGNUtex (V_FU_CPGNUtex)
   1000 flux forward coupling for R_CPGNUtex → 1000 ∆rG' forward coupling for R_CPGNUtex  (cytosol)

2092. transformed Gibbs energy of reaction for CPGNUtex (V_DRG_CPGNUtex)
   ∆rG' for R_CPGNUtex ⇌ ∆rG' forward coupling for R_CPGNUtex  (cytosol)

2093. forward use variable for MALt2_3pp (V_FU_MALt2_3pp)
   1000 flux forward coupling for R_MALt2_3pp → 1000 ∆rG' forward coupling for R_MALt2_3pp  (cytosol)

2094. transformed Gibbs energy of reaction for MALt2_3pp (V_DRG_MALt2_3pp)
   ∆rG' for R_MALt2_3pp ⇌ ∆rG' forward coupling for R_MALt2_3pp  (cytosol)

2095. forward use variable for MALTabcpp (V_FU_MALTabcpp)
   1000 flux forward coupling for R_MALTabcpp → 1000 ∆rG' forward coupling for R_MALTabcpp  (cytosol)

2096. transformed Gibbs energy of reaction for MALTabcpp (V_DRG_MALTabcpp)
   ∆rG' for R_MALTabcpp ⇌ ∆rG' forward coupling for R_MALTabcpp  (cytosol)

2097. forward use variable for MALTHXabcpp (V_FU_MALTHXabcpp)
   1000 flux forward coupling for R_MALTHXabcpp → 1000 ∆rG' forward coupling for R_MALTHXabcpp  (cytosol)

2098. transformed Gibbs energy of reaction for MALTHXabcpp (V_DRG_MALTHXabcpp)
   ∆rG' for R_MALTHXabcpp ⇌ ∆rG' forward coupling for R_MALTHXabcpp  (cytosol)

2099. forward use variable for MALTPTabcpp (V_FU_MALTPTabcpp)
   1000 flux forward coupling for R_MALTPTabcpp → 1000 ∆rG' forward coupling for R_MALTPTabcpp  (cytosol)

2100. transformed Gibbs energy of reaction for MALTPTabcpp (V_DRG_MALTPTabcpp)
   ∆rG' for R_MALTPTabcpp ⇌ ∆rG' forward coupling for R_MALTPTabcpp  (cytosol)

2101. forward use variable for MALTTRabcpp (V_FU_MALTTRabcpp)
   1000 flux forward coupling for R_MALTTRabcpp → 1000 ∆rG' forward coupling for R_MALTTRabcpp  (cytosol)

2102. transformed Gibbs energy of reaction for MALTTRabcpp (V_DRG_MALTTRabcpp)
   ∆rG' for R_MALTTRabcpp ⇌ ∆rG' forward coupling for R_MALTTRabcpp  (cytosol)

2103. reverse use variable for THMDtex (V_RU_THMDtex)
   1000 flux reverse coupling for R_THMDtex → 1000 ∆rG' reverse coupling for R_THMDtex + simultaneous use for R_THMDtex  (cytosol)

2104. transformed Gibbs energy of reaction for THMDtex (V_DRG_THMDtex)
   ∆rG' for R_THMDtex + ∆rG' reverse coupling for R_THMDtex ⇌ ∆rG' forward coupling for R_THMDtex  (cytosol)

2105. forward use variable for THMDtex (V_FU_THMDtex)
   1000 flux forward coupling for R_THMDtex → 1000 ∆rG' forward coupling for R_THMDtex + simultaneous use for R_THMDtex  (cytosol)

2106. forward use variable for MALTTTRabcpp (V_FU_MALTTTRabcpp)
   1000 flux forward coupling for R_MALTTTRabcpp → 1000 ∆rG' forward coupling for R_MALTTTRabcpp  (cytosol)

2107. transformed Gibbs energy of reaction for MALTTTRabcpp (V_DRG_MALTTTRabcpp)
   ∆rG' for R_MALTTTRabcpp ⇌ ∆rG' forward coupling for R_MALTTTRabcpp  (cytosol)

2108. forward use variable for MAN6Pt6_2pp (V_FU_MAN6Pt6_2pp)
   1000 flux forward coupling for R_MAN6Pt6_2pp → 1000 ∆rG' forward coupling for R_MAN6Pt6_2pp  (cytosol)

2109. transformed Gibbs energy of reaction for MAN6Pt6_2pp (V_DRG_MAN6Pt6_2pp)
   ∆rG' for R_MAN6Pt6_2pp ⇌ ∆rG' forward coupling for R_MAN6Pt6_2pp  (cytosol)

2110. forward use variable for FACOAL80t2pp (V_FU_FACOAL80t2pp)
   1000 flux forward coupling for R_FACOAL80t2pp → 1000 ∆rG' forward coupling for R_FACOAL80t2pp  (cytosol)

2111. transformed Gibbs energy of reaction for FACOAL80t2pp (V_DRG_FACOAL80t2pp)
   ∆rG' for R_FACOAL80t2pp ⇌ ∆rG' forward coupling for R_FACOAL80t2pp  (cytosol)

2112. forward use variable for PPGPPDP (V_FU_PPGPPDP)
   1000 flux forward coupling for R_PPGPPDP → 1000 ∆rG' forward coupling for R_PPGPPDP  (cytosol)

2113. transformed Gibbs energy of reaction for PPGPPDP (V_DRG_PPGPPDP)
   ∆rG' for R_PPGPPDP ⇌ ∆rG' forward coupling for R_PPGPPDP  (cytosol)

2114. forward use variable for MANGLYCptspp (V_FU_MANGLYCptspp)
   1000 flux forward coupling for R_MANGLYCptspp → 1000 ∆rG' forward coupling for R_MANGLYCptspp  (cytosol)

2115. transformed Gibbs energy of reaction for MANGLYCptspp (V_DRG_MANGLYCptspp)
   ∆rG' for R_MANGLYCptspp ⇌ ∆rG' forward coupling for R_MANGLYCptspp  (cytosol)

2116. forward use variable for METabcpp (V_FU_METabcpp)
   1000 flux forward coupling for R_METabcpp → 1000 ∆rG' forward coupling for R_METabcpp  (cytosol)

2117. transformed Gibbs energy of reaction for METabcpp (V_DRG_METabcpp)
   ∆rG' for R_METabcpp ⇌ ∆rG' forward coupling for R_METabcpp  (cytosol)

2118. reverse use variable for CITtex (V_RU_CITtex)
   1000 flux reverse coupling for R_CITtex → 1000 ∆rG' reverse coupling for R_CITtex + simultaneous use for R_CITtex  (cytosol)

2119. transformed Gibbs energy of reaction for CITtex (V_DRG_CITtex)
   ∆rG' for R_CITtex + ∆rG' reverse coupling for R_CITtex ⇌ ∆rG' forward coupling for R_CITtex  (cytosol)

2120. forward use variable for CITtex (V_FU_CITtex)
   1000 flux forward coupling for R_CITtex → 1000 ∆rG' forward coupling for R_CITtex + simultaneous use for R_CITtex  (cytosol)

2121. reverse use variable for ACGAtex (V_RU_ACGAtex)
   1000 flux reverse coupling for R_ACGAtex → 1000 ∆rG' reverse coupling for R_ACGAtex + simultaneous use for R_ACGAtex  (cytosol)

2122. transformed Gibbs energy of reaction for ACGAtex (V_DRG_ACGAtex)
   ∆rG' for R_ACGAtex + ∆rG' reverse coupling for R_ACGAtex ⇌ ∆rG' forward coupling for R_ACGAtex  (cytosol)

2123. forward use variable for ACGAtex (V_FU_ACGAtex)
   1000 flux forward coupling for R_ACGAtex → 1000 ∆rG' forward coupling for R_ACGAtex + simultaneous use for R_ACGAtex  (cytosol)

2124. forward use variable for DDCAtexi (V_FU_DDCAtexi)
   1000 flux forward coupling for R_DDCAtexi → 1000 ∆rG' forward coupling for R_DDCAtexi  (cytosol)

2125. forward use variable for TTDCAtexi (V_FU_TTDCAtexi)
   1000 flux forward coupling for R_TTDCAtexi → 1000 ∆rG' forward coupling for R_TTDCAtexi  (cytosol)

2126. forward use variable for HDCAtexi (V_FU_HDCAtexi)
   1000 flux forward coupling for R_HDCAtexi → 1000 ∆rG' forward coupling for R_HDCAtexi  (cytosol)

2127. transformed Gibbs energy of reaction for HDCAtexi (V_DRG_HDCAtexi)
   ∆rG' for R_HDCAtexi ⇌ ∆rG' forward coupling for R_HDCAtexi  (cytosol)

2128. forward use variable for GUACYC (V_FU_GUACYC)
   1000 flux forward coupling for R_GUACYC → 1000 ∆rG' forward coupling for R_GUACYC  (cytosol)

2129. transformed Gibbs energy of reaction for GUACYC (V_DRG_GUACYC)
   ∆rG' for R_GUACYC ⇌ ∆rG' forward coupling for R_GUACYC  (cytosol)

2130. forward use variable for GGPTRCS (V_FU_GGPTRCS)
   1000 flux forward coupling for R_GGPTRCS → 1000 ∆rG' forward coupling for R_GGPTRCS  (cytosol)

2131. transformed Gibbs energy of reaction for GGPTRCS (V_DRG_GGPTRCS)
   ∆rG' for R_GGPTRCS ⇌ ∆rG' forward coupling for R_GGPTRCS  (cytosol)

2132. forward use variable for RMNtpp (V_FU_RMNtpp)
   1000 flux forward coupling for R_RMNtpp → 1000 ∆rG' forward coupling for R_RMNtpp  (cytosol)

2133. transformed Gibbs energy of reaction for RMNtpp (V_DRG_RMNtpp)
   ∆rG' for R_RMNtpp ⇌ ∆rG' forward coupling for R_RMNtpp  (cytosol)

2134. forward use variable for 23PDE2pp (V_FU_23PDE2pp)
   1000 flux forward coupling for R_23PDE2pp → 1000 ∆rG' forward coupling for R_23PDE2pp  (cytosol)

2135. transformed Gibbs energy of reaction for 23PDE2pp (V_DRG_23PDE2pp)
   ∆rG' for R_23PDE2pp ⇌ ∆rG' forward coupling for R_23PDE2pp  (cytosol)

2136. forward use variable for 23PDE4pp (V_FU_23PDE4pp)
   1000 flux forward coupling for R_23PDE4pp → 1000 ∆rG' forward coupling for R_23PDE4pp  (cytosol)

2137. transformed Gibbs energy of reaction for 23PDE4pp (V_DRG_23PDE4pp)
   ∆rG' for R_23PDE4pp ⇌ ∆rG' forward coupling for R_23PDE4pp  (cytosol)

2138. forward use variable for 23PDE9pp (V_FU_23PDE9pp)
   1000 flux forward coupling for R_23PDE9pp → 1000 ∆rG' forward coupling for R_23PDE9pp  (cytosol)

2139. transformed Gibbs energy of reaction for 23PDE9pp (V_DRG_23PDE9pp)
   ∆rG' for R_23PDE9pp ⇌ ∆rG' forward coupling for R_23PDE9pp  (cytosol)

2140. reverse use variable for METDtex (V_RU_METDtex)
   1000 flux reverse coupling for R_METDtex → 1000 ∆rG' reverse coupling for R_METDtex + simultaneous use for R_METDtex  (cytosol)

2141. transformed Gibbs energy of reaction for METDtex (V_DRG_METDtex)
   ∆rG' for R_METDtex + ∆rG' reverse coupling for R_METDtex ⇌ ∆rG' forward coupling for R_METDtex  (cytosol)

2142. forward use variable for METDtex (V_FU_METDtex)
   1000 flux forward coupling for R_METDtex → 1000 ∆rG' forward coupling for R_METDtex + simultaneous use for R_METDtex  (cytosol)

2143. forward use variable for SUCCt2_3pp (V_FU_SUCCt2_3pp)
   1000 flux forward coupling for R_SUCCt2_3pp → 1000 ∆rG' forward coupling for R_SUCCt2_3pp  (cytosol)

2144. transformed Gibbs energy of reaction for SUCCt2_3pp (V_DRG_SUCCt2_3pp)
   ∆rG' for R_SUCCt2_3pp ⇌ ∆rG' forward coupling for R_SUCCt2_3pp  (cytosol)

2145. forward use variable for MNLptspp (V_FU_MNLptspp)
   1000 flux forward coupling for R_MNLptspp → 1000 ∆rG' forward coupling for R_MNLptspp  (cytosol)

2146. transformed Gibbs energy of reaction for MNLptspp (V_DRG_MNLptspp)
   ∆rG' for R_MNLptspp ⇌ ∆rG' forward coupling for R_MNLptspp  (cytosol)

2147. forward use variable for ATPHs (V_FU_ATPHs)
   1000 flux forward coupling for R_ATPHs → 1000 ∆rG' forward coupling for R_ATPHs  (cytosol)

2148. transformed Gibbs energy of reaction for ATPHs (V_DRG_ATPHs)
   ∆rG' for R_ATPHs ⇌ ∆rG' forward coupling for R_ATPHs  (cytosol)

2149. forward use variable for SARCOX (V_FU_SARCOX)
   1000 flux forward coupling for R_SARCOX → 1000 ∆rG' forward coupling for R_SARCOX  (cytosol)

2150. transformed Gibbs energy of reaction for SARCOX (V_DRG_SARCOX)
   ∆rG' for R_SARCOX ⇌ ∆rG' forward coupling for R_SARCOX  (cytosol)

2151. forward use variable for GTPHs (V_FU_GTPHs)
   1000 flux forward coupling for R_GTPHs → 1000 ∆rG' forward coupling for R_GTPHs  (cytosol)

2152. transformed Gibbs energy of reaction for GTPHs (V_DRG_GTPHs)
   ∆rG' for R_GTPHs ⇌ ∆rG' forward coupling for R_GTPHs  (cytosol)

2153. forward use variable for MN6PP (V_FU_MN6PP)
   1000 flux forward coupling for R_MN6PP → 1000 ∆rG' forward coupling for R_MN6PP  (cytosol)

2154. transformed Gibbs energy of reaction for MN6PP (V_DRG_MN6PP)
   ∆rG' for R_MN6PP ⇌ ∆rG' forward coupling for R_MN6PP  (cytosol)

2155. reverse use variable for NH4tpp (V_RU_NH4tpp)
   1000 flux reverse coupling for R_NH4tpp → 1000 ∆rG' reverse coupling for R_NH4tpp + simultaneous use for R_NH4tpp  (cytosol)

2156. transformed Gibbs energy of reaction for NH4tpp (V_DRG_NH4tpp)
   ∆rG' for R_NH4tpp + ∆rG' reverse coupling for R_NH4tpp ⇌ ∆rG' forward coupling for R_NH4tpp  (cytosol)

2157. forward use variable for NH4tpp (V_FU_NH4tpp)
   1000 flux forward coupling for R_NH4tpp → 1000 ∆rG' forward coupling for R_NH4tpp + simultaneous use for R_NH4tpp  (cytosol)

2158. forward use variable for 3KGK (V_FU_3KGK)
   1000 flux forward coupling for R_3KGK → 1000 ∆rG' forward coupling for R_3KGK  (cytosol)

2159. transformed Gibbs energy of reaction for 3KGK (V_DRG_3KGK)
   ∆rG' for R_3KGK ⇌ ∆rG' forward coupling for R_3KGK  (cytosol)

2160. reverse use variable for METtex (V_RU_METtex)
   1000 flux reverse coupling for R_METtex → 1000 ∆rG' reverse coupling for R_METtex + simultaneous use for R_METtex  (cytosol)

2161. transformed Gibbs energy of reaction for METtex (V_DRG_METtex)
   ∆rG' for R_METtex + ∆rG' reverse coupling for R_METtex ⇌ ∆rG' forward coupling for R_METtex  (cytosol)

2162. forward use variable for METtex (V_FU_METtex)
   1000 flux forward coupling for R_METtex → 1000 ∆rG' forward coupling for R_METtex + simultaneous use for R_METtex  (cytosol)

2163. forward use variable for F6PP (V_FU_F6PP)
   1000 flux forward coupling for R_F6PP → 1000 ∆rG' forward coupling for R_F6PP  (cytosol)

2164. transformed Gibbs energy of reaction for F6PP (V_DRG_F6PP)
   ∆rG' for R_F6PP ⇌ ∆rG' forward coupling for R_F6PP  (cytosol)

2165. forward use variable for NMNPtpp (V_FU_NMNPtpp)
   1000 flux forward coupling for R_NMNPtpp → 1000 ∆rG' forward coupling for R_NMNPtpp  (cytosol)

2166. transformed Gibbs energy of reaction for NMNPtpp (V_DRG_NMNPtpp)
   ∆rG' for R_NMNPtpp ⇌ ∆rG' forward coupling for R_NMNPtpp  (cytosol)

2167. reverse use variable for NO2t2rpp (V_RU_NO2t2rpp)
   1000 flux reverse coupling for R_NO2t2rpp → 1000 ∆rG' reverse coupling for R_NO2t2rpp + simultaneous use for R_NO2t2rpp  (cytosol)

2168. transformed Gibbs energy of reaction for NO2t2rpp (V_DRG_NO2t2rpp)
   ∆rG' for R_NO2t2rpp + ∆rG' reverse coupling for R_NO2t2rpp ⇌ ∆rG' forward coupling for R_NO2t2rpp  (cytosol)

2169. forward use variable for NO2t2rpp (V_FU_NO2t2rpp)
   1000 flux forward coupling for R_NO2t2rpp → 1000 ∆rG' forward coupling for R_NO2t2rpp + simultaneous use for R_NO2t2rpp  (cytosol)

2170. forward use variable for NO3t7pp (V_FU_NO3t7pp)
   1000 flux forward coupling for R_NO3t7pp → 1000 ∆rG' forward coupling for R_NO3t7pp  (cytosol)

2171. transformed Gibbs energy of reaction for NO3t7pp (V_DRG_NO3t7pp)
   ∆rG' for R_NO3t7pp ⇌ ∆rG' forward coupling for R_NO3t7pp  (cytosol)

2172. forward use variable for ORNabcpp (V_FU_ORNabcpp)
   1000 flux forward coupling for R_ORNabcpp → 1000 ∆rG' forward coupling for R_ORNabcpp  (cytosol)

2173. transformed Gibbs energy of reaction for ORNabcpp (V_DRG_ORNabcpp)
   ∆rG' for R_ORNabcpp ⇌ ∆rG' forward coupling for R_ORNabcpp  (cytosol)

2174. forward use variable for PIuabcpp (V_FU_PIuabcpp)
   1000 flux forward coupling for R_PIuabcpp → 1000 ∆rG' forward coupling for R_PIuabcpp  (cytosol)

2175. transformed Gibbs energy of reaction for PIuabcpp (V_DRG_PIuabcpp)
   ∆rG' for R_PIuabcpp ⇌ ∆rG' forward coupling for R_PIuabcpp  (cytosol)

2176. reverse use variable for FRULYSDG (V_RU_FRULYSDG)
   1000 flux reverse coupling for R_FRULYSDG → 1000 ∆rG' reverse coupling for R_FRULYSDG + simultaneous use for R_FRULYSDG  (cytosol)

2177. transformed Gibbs energy of reaction for FRULYSDG (V_DRG_FRULYSDG)
   ∆rG' for R_FRULYSDG + ∆rG' reverse coupling for R_FRULYSDG ⇌ ∆rG' forward coupling for R_FRULYSDG  (cytosol)

2178. forward use variable for FRULYSDG (V_FU_FRULYSDG)
   1000 flux forward coupling for R_FRULYSDG → 1000 ∆rG' forward coupling for R_FRULYSDG + simultaneous use for R_FRULYSDG  (cytosol)

2179. forward use variable for METDabcpp (V_FU_METDabcpp)
   1000 flux forward coupling for R_METDabcpp → 1000 ∆rG' forward coupling for R_METDabcpp  (cytosol)

2180. transformed Gibbs energy of reaction for METDabcpp (V_DRG_METDabcpp)
   ∆rG' for R_METDabcpp ⇌ ∆rG' forward coupling for R_METDabcpp  (cytosol)

2181. forward use variable for GDPMNH (V_FU_GDPMNH)
   1000 flux forward coupling for R_GDPMNH → 1000 ∆rG' forward coupling for R_GDPMNH  (cytosol)

2182. transformed Gibbs energy of reaction for GDPMNH (V_DRG_GDPMNH)
   ∆rG' for R_GDPMNH ⇌ ∆rG' forward coupling for R_GDPMNH  (cytosol)

2183. forward use variable for FACOAL60t2pp (V_FU_FACOAL60t2pp)
   1000 flux forward coupling for R_FACOAL60t2pp → 1000 ∆rG' forward coupling for R_FACOAL60t2pp  (cytosol)

2184. transformed Gibbs energy of reaction for FACOAL60t2pp (V_DRG_FACOAL60t2pp)
   ∆rG' for R_FACOAL60t2pp ⇌ ∆rG' forward coupling for R_FACOAL60t2pp  (cytosol)

2185. reverse use variable for IDONt2rpp (V_RU_IDONt2rpp)
   1000 flux reverse coupling for R_IDONt2rpp → 1000 ∆rG' reverse coupling for R_IDONt2rpp + simultaneous use for R_IDONt2rpp  (cytosol)

2186. transformed Gibbs energy of reaction for IDONt2rpp (V_DRG_IDONt2rpp)
   ∆rG' for R_IDONt2rpp + ∆rG' reverse coupling for R_IDONt2rpp ⇌ ∆rG' forward coupling for R_IDONt2rpp  (cytosol)

2187. forward use variable for IDONt2rpp (V_FU_IDONt2rpp)
   1000 flux forward coupling for R_IDONt2rpp → 1000 ∆rG' forward coupling for R_IDONt2rpp + simultaneous use for R_IDONt2rpp  (cytosol)

2188. forward use variable for ILEabcpp (V_FU_ILEabcpp)
   1000 flux forward coupling for R_ILEabcpp → 1000 ∆rG' forward coupling for R_ILEabcpp  (cytosol)

2189. transformed Gibbs energy of reaction for ILEabcpp (V_DRG_ILEabcpp)
   ∆rG' for R_ILEabcpp ⇌ ∆rG' forward coupling for R_ILEabcpp  (cytosol)

2190. forward use variable for INDOLEt2pp (V_FU_INDOLEt2pp)
   1000 flux forward coupling for R_INDOLEt2pp → 1000 ∆rG' forward coupling for R_INDOLEt2pp  (cytosol)

2191. transformed Gibbs energy of reaction for INDOLEt2pp (V_DRG_INDOLEt2pp)
   ∆rG' for R_INDOLEt2pp ⇌ ∆rG' forward coupling for R_INDOLEt2pp  (cytosol)

2192. forward use variable for INSt2pp (V_FU_INSt2pp)
   1000 flux forward coupling for R_INSt2pp → 1000 ∆rG' forward coupling for R_INSt2pp  (cytosol)

2193. transformed Gibbs energy of reaction for INSt2pp (V_DRG_INSt2pp)
   ∆rG' for R_INSt2pp ⇌ ∆rG' forward coupling for R_INSt2pp  (cytosol)

2194. forward use variable for PROabcpp (V_FU_PROabcpp)
   1000 flux forward coupling for R_PROabcpp → 1000 ∆rG' forward coupling for R_PROabcpp  (cytosol)

2195. transformed Gibbs energy of reaction for PROabcpp (V_DRG_PROabcpp)
   ∆rG' for R_PROabcpp ⇌ ∆rG' forward coupling for R_PROabcpp  (cytosol)

2196. reverse use variable for PROt2rpp (V_RU_PROt2rpp)
   1000 flux reverse coupling for R_PROt2rpp → 1000 ∆rG' reverse coupling for R_PROt2rpp + simultaneous use for R_PROt2rpp  (cytosol)

2197. transformed Gibbs energy of reaction for PROt2rpp (V_DRG_PROt2rpp)
   ∆rG' for R_PROt2rpp + ∆rG' reverse coupling for R_PROt2rpp ⇌ ∆rG' forward coupling for R_PROt2rpp  (cytosol)

2198. forward use variable for PROt2rpp (V_FU_PROt2rpp)
   1000 flux forward coupling for R_PROt2rpp → 1000 ∆rG' forward coupling for R_PROt2rpp + simultaneous use for R_PROt2rpp  (cytosol)

2199. reverse use variable for MNLtex (V_RU_MNLtex)
   1000 flux reverse coupling for R_MNLtex → 1000 ∆rG' reverse coupling for R_MNLtex + simultaneous use for R_MNLtex  (cytosol)

2200. transformed Gibbs energy of reaction for MNLtex (V_DRG_MNLtex)
   ∆rG' for R_MNLtex + ∆rG' reverse coupling for R_MNLtex ⇌ ∆rG' forward coupling for R_MNLtex  (cytosol)

2201. forward use variable for MNLtex (V_FU_MNLtex)
   1000 flux forward coupling for R_MNLtex → 1000 ∆rG' forward coupling for R_MNLtex + simultaneous use for R_MNLtex  (cytosol)

2202. forward use variable for PTRCabcpp (V_FU_PTRCabcpp)
   1000 flux forward coupling for R_PTRCabcpp → 1000 ∆rG' forward coupling for R_PTRCabcpp  (cytosol)

2203. transformed Gibbs energy of reaction for PTRCabcpp (V_DRG_PTRCabcpp)
   ∆rG' for R_PTRCabcpp ⇌ ∆rG' forward coupling for R_PTRCabcpp  (cytosol)

2204. forward use variable for LYXt2pp (V_FU_LYXt2pp)
   1000 flux forward coupling for R_LYXt2pp → 1000 ∆rG' forward coupling for R_LYXt2pp  (cytosol)

2205. transformed Gibbs energy of reaction for LYXt2pp (V_DRG_LYXt2pp)
   ∆rG' for R_LYXt2pp ⇌ ∆rG' forward coupling for R_LYXt2pp  (cytosol)

2206. forward use variable for GDPDPK (V_FU_GDPDPK)
   1000 flux forward coupling for R_GDPDPK → 1000 ∆rG' forward coupling for R_GDPDPK  (cytosol)

2207. transformed Gibbs energy of reaction for GDPDPK (V_DRG_GDPDPK)
   ∆rG' for R_GDPDPK ⇌ ∆rG' forward coupling for R_GDPDPK  (cytosol)

2208. forward use variable for OCDCAtexi (V_FU_OCDCAtexi)
   1000 flux forward coupling for R_OCDCAtexi → 1000 ∆rG' forward coupling for R_OCDCAtexi  (cytosol)

2209. forward use variable for OCDCEAtexi (V_FU_OCDCEAtexi)
   1000 flux forward coupling for R_OCDCEAtexi → 1000 ∆rG' forward coupling for R_OCDCEAtexi  (cytosol)

2210. forward use variable for ASNNpp (V_FU_ASNNpp)
   1000 flux forward coupling for R_ASNNpp → 1000 ∆rG' forward coupling for R_ASNNpp  (cytosol)

2211. transformed Gibbs energy of reaction for ASNNpp (V_DRG_ASNNpp)
   ∆rG' for R_ASNNpp ⇌ ∆rG' forward coupling for R_ASNNpp  (cytosol)

2212. forward use variable for GLUNpp (V_FU_GLUNpp)
   1000 flux forward coupling for R_GLUNpp → 1000 ∆rG' forward coupling for R_GLUNpp  (cytosol)

2213. transformed Gibbs energy of reaction for GLUNpp (V_DRG_GLUNpp)
   ∆rG' for R_GLUNpp ⇌ ∆rG' forward coupling for R_GLUNpp  (cytosol)

2214. reverse use variable for G6Ptex (V_RU_G6Ptex)
   1000 flux reverse coupling for R_G6Ptex → 1000 ∆rG' reverse coupling for R_G6Ptex + simultaneous use for R_G6Ptex  (cytosol)

2215. transformed Gibbs energy of reaction for G6Ptex (V_DRG_G6Ptex)
   ∆rG' for R_G6Ptex + ∆rG' reverse coupling for R_G6Ptex ⇌ ∆rG' forward coupling for R_G6Ptex  (cytosol)

2216. forward use variable for G6Ptex (V_FU_G6Ptex)
   1000 flux forward coupling for R_G6Ptex → 1000 ∆rG' forward coupling for R_G6Ptex + simultaneous use for R_G6Ptex  (cytosol)

2217. forward use variable for NTD12 (V_FU_NTD12)
   1000 flux forward coupling for R_NTD12 → 1000 ∆rG' forward coupling for R_NTD12  (cytosol)

2218. transformed Gibbs energy of reaction for NTD12 (V_DRG_NTD12)
   ∆rG' for R_NTD12 ⇌ ∆rG' forward coupling for R_NTD12  (cytosol)

2219. forward use variable for NTD10pp (V_FU_NTD10pp)
   1000 flux forward coupling for R_NTD10pp → 1000 ∆rG' forward coupling for R_NTD10pp  (cytosol)

2220. transformed Gibbs energy of reaction for NTD10pp (V_DRG_NTD10pp)
   ∆rG' for R_NTD10pp ⇌ ∆rG' forward coupling for R_NTD10pp  (cytosol)

2221. forward use variable for NTD1pp (V_FU_NTD1pp)
   1000 flux forward coupling for R_NTD1pp → 1000 ∆rG' forward coupling for R_NTD1pp  (cytosol)

2222. transformed Gibbs energy of reaction for NTD1pp (V_DRG_NTD1pp)
   ∆rG' for R_NTD1pp ⇌ ∆rG' forward coupling for R_NTD1pp  (cytosol)

2223. forward use variable for NTD2pp (V_FU_NTD2pp)
   1000 flux forward coupling for R_NTD2pp → 1000 ∆rG' forward coupling for R_NTD2pp  (cytosol)

2224. transformed Gibbs energy of reaction for NTD2pp (V_DRG_NTD2pp)
   ∆rG' for R_NTD2pp ⇌ ∆rG' forward coupling for R_NTD2pp  (cytosol)

2225. reverse use variable for NACtex (V_RU_NACtex)
   1000 flux reverse coupling for R_NACtex → 1000 ∆rG' reverse coupling for R_NACtex + simultaneous use for R_NACtex  (cytosol)

2226. transformed Gibbs energy of reaction for NACtex (V_DRG_NACtex)
   ∆rG' for R_NACtex + ∆rG' reverse coupling for R_NACtex ⇌ ∆rG' forward coupling for R_NACtex  (cytosol)

2227. forward use variable for NACtex (V_FU_NACtex)
   1000 flux forward coupling for R_NACtex → 1000 ∆rG' forward coupling for R_NACtex + simultaneous use for R_NACtex  (cytosol)

2228. forward use variable for NTD3pp (V_FU_NTD3pp)
   1000 flux forward coupling for R_NTD3pp → 1000 ∆rG' forward coupling for R_NTD3pp  (cytosol)

2229. transformed Gibbs energy of reaction for NTD3pp (V_DRG_NTD3pp)
   ∆rG' for R_NTD3pp ⇌ ∆rG' forward coupling for R_NTD3pp  (cytosol)

2230. forward use variable for NTD4pp (V_FU_NTD4pp)
   1000 flux forward coupling for R_NTD4pp → 1000 ∆rG' forward coupling for R_NTD4pp  (cytosol)

2231. transformed Gibbs energy of reaction for NTD4pp (V_DRG_NTD4pp)
   ∆rG' for R_NTD4pp ⇌ ∆rG' forward coupling for R_NTD4pp  (cytosol)

2232. forward use variable for NTD5pp (V_FU_NTD5pp)
   1000 flux forward coupling for R_NTD5pp → 1000 ∆rG' forward coupling for R_NTD5pp  (cytosol)

2233. transformed Gibbs energy of reaction for NTD5pp (V_DRG_NTD5pp)
   ∆rG' for R_NTD5pp ⇌ ∆rG' forward coupling for R_NTD5pp  (cytosol)

2234. forward use variable for CRNabcpp (V_FU_CRNabcpp)
   1000 flux forward coupling for R_CRNabcpp → 1000 ∆rG' forward coupling for R_CRNabcpp  (cytosol)

2235. transformed Gibbs energy of reaction for CRNabcpp (V_DRG_CRNabcpp)
   ∆rG' for R_CRNabcpp ⇌ ∆rG' forward coupling for R_CRNabcpp  (cytosol)

2236. forward use variable for CRNDabcpp (V_FU_CRNDabcpp)
   1000 flux forward coupling for R_CRNDabcpp → 1000 ∆rG' forward coupling for R_CRNDabcpp  (cytosol)

2237. transformed Gibbs energy of reaction for CRNDabcpp (V_DRG_CRNDabcpp)
   ∆rG' for R_CRNDabcpp ⇌ ∆rG' forward coupling for R_CRNDabcpp  (cytosol)

2238. forward use variable for DNTPPA (V_FU_DNTPPA)
   1000 flux forward coupling for R_DNTPPA → 1000 ∆rG' forward coupling for R_DNTPPA  (cytosol)

2239. transformed Gibbs energy of reaction for DNTPPA (V_DRG_DNTPPA)
   ∆rG' for R_DNTPPA ⇌ ∆rG' forward coupling for R_DNTPPA  (cytosol)

2240. forward use variable for NTD6pp (V_FU_NTD6pp)
   1000 flux forward coupling for R_NTD6pp → 1000 ∆rG' forward coupling for R_NTD6pp  (cytosol)

2241. transformed Gibbs energy of reaction for NTD6pp (V_DRG_NTD6pp)
   ∆rG' for R_NTD6pp ⇌ ∆rG' forward coupling for R_NTD6pp  (cytosol)

2242. forward use variable for NTD7pp (V_FU_NTD7pp)
   1000 flux forward coupling for R_NTD7pp → 1000 ∆rG' forward coupling for R_NTD7pp  (cytosol)

2243. transformed Gibbs energy of reaction for NTD7pp (V_DRG_NTD7pp)
   ∆rG' for R_NTD7pp ⇌ ∆rG' forward coupling for R_NTD7pp  (cytosol)

2244. forward use variable for NTD9pp (V_FU_NTD9pp)
   1000 flux forward coupling for R_NTD9pp → 1000 ∆rG' forward coupling for R_NTD9pp  (cytosol)

2245. transformed Gibbs energy of reaction for NTD9pp (V_DRG_NTD9pp)
   ∆rG' for R_NTD9pp ⇌ ∆rG' forward coupling for R_NTD9pp  (cytosol)

2246. reverse use variable for NH4tex (V_RU_NH4tex)
   1000 flux reverse coupling for R_NH4tex → 1000 ∆rG' reverse coupling for R_NH4tex + simultaneous use for R_NH4tex  (cytosol)

2247. transformed Gibbs energy of reaction for NH4tex (V_DRG_NH4tex)
   ∆rG' for R_NH4tex + ∆rG' reverse coupling for R_NH4tex ⇌ ∆rG' forward coupling for R_NH4tex  (cytosol)

2248. forward use variable for NH4tex (V_FU_NH4tex)
   1000 flux forward coupling for R_NH4tex → 1000 ∆rG' forward coupling for R_NH4tex + simultaneous use for R_NH4tex  (cytosol)

2249. forward use variable for PEAMNOpp (V_FU_PEAMNOpp)
   1000 flux forward coupling for R_PEAMNOpp → 1000 ∆rG' forward coupling for R_PEAMNOpp  (cytosol)

2250. transformed Gibbs energy of reaction for PEAMNOpp (V_DRG_PEAMNOpp)
   ∆rG' for R_PEAMNOpp ⇌ ∆rG' forward coupling for R_PEAMNOpp  (cytosol)

2251. forward use variable for GAL1PPpp (V_FU_GAL1PPpp)
   1000 flux forward coupling for R_GAL1PPpp → 1000 ∆rG' forward coupling for R_GAL1PPpp  (cytosol)

2252. transformed Gibbs energy of reaction for GAL1PPpp (V_DRG_GAL1PPpp)
   ∆rG' for R_GAL1PPpp ⇌ ∆rG' forward coupling for R_GAL1PPpp  (cytosol)

2253. forward use variable for NTPP9 (V_FU_NTPP9)
   1000 flux forward coupling for R_NTPP9 → 1000 ∆rG' forward coupling for R_NTPP9  (cytosol)

2254. transformed Gibbs energy of reaction for NTPP9 (V_DRG_NTPP9)
   ∆rG' for R_NTPP9 ⇌ ∆rG' forward coupling for R_NTPP9  (cytosol)

2255. forward use variable for NTPP10 (V_FU_NTPP10)
   1000 flux forward coupling for R_NTPP10 → 1000 ∆rG' forward coupling for R_NTPP10  (cytosol)

2256. transformed Gibbs energy of reaction for NTPP10 (V_DRG_NTPP10)
   ∆rG' for R_NTPP10 ⇌ ∆rG' forward coupling for R_NTPP10  (cytosol)

2257. forward use variable for NTPP11 (V_FU_NTPP11)
   1000 flux forward coupling for R_NTPP11 → 1000 ∆rG' forward coupling for R_NTPP11  (cytosol)

2258. transformed Gibbs energy of reaction for NTPP11 (V_DRG_NTPP11)
   ∆rG' for R_NTPP11 ⇌ ∆rG' forward coupling for R_NTPP11  (cytosol)

2259. reverse use variable for H2O2tex (V_RU_H2O2tex)
   1000 flux reverse coupling for R_H2O2tex → 1000 ∆rG' reverse coupling for R_H2O2tex + simultaneous use for R_H2O2tex  (cytosol)

2260. transformed Gibbs energy of reaction for H2O2tex (V_DRG_H2O2tex)
   ∆rG' for R_H2O2tex + ∆rG' reverse coupling for R_H2O2tex ⇌ ∆rG' forward coupling for R_H2O2tex  (cytosol)

2261. forward use variable for H2O2tex (V_FU_H2O2tex)
   1000 flux forward coupling for R_H2O2tex → 1000 ∆rG' forward coupling for R_H2O2tex + simultaneous use for R_H2O2tex  (cytosol)

2262. forward use variable for ARGDCpp (V_FU_ARGDCpp)
   1000 flux forward coupling for R_ARGDCpp → 1000 ∆rG' forward coupling for R_ARGDCpp  (cytosol)

2263. transformed Gibbs energy of reaction for ARGDCpp (V_DRG_ARGDCpp)
   ∆rG' for R_ARGDCpp ⇌ ∆rG' forward coupling for R_ARGDCpp  (cytosol)

2264. forward use variable for URIH (V_FU_URIH)
   1000 flux forward coupling for R_URIH → 1000 ∆rG' forward coupling for R_URIH  (cytosol)

2265. transformed Gibbs energy of reaction for URIH (V_DRG_URIH)
   ∆rG' for R_URIH ⇌ ∆rG' forward coupling for R_URIH  (cytosol)

2266. reverse use variable for ALLPI (V_RU_ALLPI)
   1000 flux reverse coupling for R_ALLPI → 1000 ∆rG' reverse coupling for R_ALLPI + simultaneous use for R_ALLPI  (cytosol)

2267. transformed Gibbs energy of reaction for ALLPI (V_DRG_ALLPI)
   ∆rG' for R_ALLPI + ∆rG' reverse coupling for R_ALLPI ⇌ ∆rG' forward coupling for R_ALLPI  (cytosol)

2268. forward use variable for ALLPI (V_FU_ALLPI)
   1000 flux forward coupling for R_ALLPI → 1000 ∆rG' forward coupling for R_ALLPI + simultaneous use for R_ALLPI  (cytosol)

2269. forward use variable for ALLK (V_FU_ALLK)
   1000 flux forward coupling for R_ALLK → 1000 ∆rG' forward coupling for R_ALLK  (cytosol)

2270. transformed Gibbs energy of reaction for ALLK (V_DRG_ALLK)
   ∆rG' for R_ALLK ⇌ ∆rG' forward coupling for R_ALLK  (cytosol)

2271. reverse use variable for ALLULPE (V_RU_ALLULPE)
   1000 flux reverse coupling for R_ALLULPE → 1000 ∆rG' reverse coupling for R_ALLULPE + simultaneous use for R_ALLULPE  (cytosol)

2272. transformed Gibbs energy of reaction for ALLULPE (V_DRG_ALLULPE)
   ∆rG' for R_ALLULPE + ∆rG' reverse coupling for R_ALLULPE ⇌ ∆rG' forward coupling for R_ALLULPE  (cytosol)

2273. forward use variable for ALLULPE (V_FU_ALLULPE)
   1000 flux forward coupling for R_ALLULPE → 1000 ∆rG' forward coupling for R_ALLULPE + simultaneous use for R_ALLULPE  (cytosol)

2274. reverse use variable for ADEtex (V_RU_ADEtex)
   1000 flux reverse coupling for R_ADEtex → 1000 ∆rG' reverse coupling for R_ADEtex + simultaneous use for R_ADEtex  (cytosol)

2275. transformed Gibbs energy of reaction for ADEtex (V_DRG_ADEtex)
   ∆rG' for R_ADEtex + ∆rG' reverse coupling for R_ADEtex ⇌ ∆rG' forward coupling for R_ADEtex  (cytosol)

2276. forward use variable for ADEtex (V_FU_ADEtex)
   1000 flux forward coupling for R_ADEtex → 1000 ∆rG' forward coupling for R_ADEtex + simultaneous use for R_ADEtex  (cytosol)

2277. reverse use variable for ADNtex (V_RU_ADNtex)
   1000 flux reverse coupling for R_ADNtex → 1000 ∆rG' reverse coupling for R_ADNtex + simultaneous use for R_ADNtex  (cytosol)

2278. transformed Gibbs energy of reaction for ADNtex (V_DRG_ADNtex)
   ∆rG' for R_ADNtex + ∆rG' reverse coupling for R_ADNtex ⇌ ∆rG' forward coupling for R_ADNtex  (cytosol)